Folate biosynthesis - Burkholderia ambifaria MC40-6
KEGG pathway bac00790
Organism: Burkholderia ambifaria MC40-6 (Prokaryotes > Bacteria > Betaproteobacteria > Burkholderia)
Genes are placed on KEGG's reference pathway by orthology. The organism may not use every step.
Class: Metabolism > Metabolism of cofactors and vitamins

## Tetrahydrofolate biosynthesis, GTP => THF (module M00126, complete in this genome)
1) GTP => Formamidopyrimidine nucleoside triphosphate. GTP + H2O <=> Formamidopyrimidine nucleoside triphosphate (R00428, EC 3.5.4.16). Catalysed by GTP cyclohydrolase IA: BamMC406_3155; GTP cyclohydrolase IB: BamMC406_3777.
2) Formamidopyrimidine nucleoside triphosphate => 2,5-Diaminopyrimidine nucleoside triphosphate. Formamidopyrimidine nucleoside triphosphate + H2O <=> 2,5-Diaminopyrimidine nucleoside triphosphate + Formate (R05046, EC 3.5.4.16). Catalysed by GTP cyclohydrolase IA: BamMC406_3155; GTP cyclohydrolase IB: BamMC406_3777.
3) 2,5-Diaminopyrimidine nucleoside triphosphate <=> 2,5-Diamino-6-(5'-triphosphoryl-3',4'-trihydroxy-2'-oxopentyl)-amino-4-oxopyrimidine (R05048, EC 3.5.4.16). Catalysed by GTP cyclohydrolase IA: BamMC406_3155; GTP cyclohydrolase IB: BamMC406_3777.
4) 2,5-Diamino-6-(5'-triphosphoryl-3',4'-trihydroxy-2'-oxopentyl)-amino-4-oxopyrimidine => 7,8-Dihydroneopterin 3'-triphosphate. 7,8-Dihydroneopterin 3'-triphosphate + H2O <=> 2,5-Diamino-6-(5'-triphosphoryl-3',4'-trihydroxy-2'-oxopentyl)-amino-4-oxopyrimidine (R04639, EC 3.5.4.16). Catalysed by GTP cyclohydrolase IA: BamMC406_3155; GTP cyclohydrolase IB: BamMC406_3777.
5) 7,8-Dihydroneopterin 3'-triphosphate => Dihydroneopterin phosphate. 7,8-Dihydroneopterin 3'-triphosphate + H2O <=> Dihydroneopterin phosphate + Diphosphate (R04638, EC 3.6.1.67). Catalysed by dihydroneopterin triphosphate diphosphatase: BamMC406_2642.
6) Dihydroneopterin phosphate => 7,8-Dihydroneopterin. Reaction R04621. No gene is listed for this step.
  Alternative to steps 5-6: 7,8-Dihydroneopterin 3'-triphosphate => 7,8-Dihydroneopterin. 7,8-Dihydroneopterin 3'-triphosphate + 3 H2O <=> 7,8-Dihydroneopterin + 3 Orthophosphate (R04620, EC 3.1.3.1). Catalysed by alkaline phosphatase D: BamMC406_4384.
7) 7,8-Dihydroneopterin => 6-(Hydroxymethyl)-7,8-dihydropterin. 7,8-Dihydroneopterin <=> Glycolaldehyde + 6-(Hydroxymethyl)-7,8-dihydropterin (R03504, EC 4.1.2.25). Catalysed by 7,8-dihydroneopterin aldolase/epimerase/oxygenase: BamMC406_2889, BamMC406_5065.
8) 6-(Hydroxymethyl)-7,8-dihydropterin => 6-Hydroxymethyl-7,8-dihydropterin diphosphate. ATP + 6-(Hydroxymethyl)-7,8-dihydropterin <=> AMP + 6-Hydroxymethyl-7,8-dihydropterin diphosphate (R03503, EC 2.7.6.3). Catalysed by 2-amino-4-hydroxy-6-hydroxymethyldihydropteridine diphosphokinase: BamMC406_0676.
9) From the product of step 7: 6-(Hydroxymethyl)-7,8-dihydropterin => Dihydropteroate. 6-(Hydroxymethyl)-7,8-dihydropterin + 4-Aminobenzoate <=> Dihydropteroate + H2O (R03066, EC 2.5.1.15). Catalysed by dihydropteroate synthase: BamMC406_1187.
10) From the product of step 8: 6-Hydroxymethyl-7,8-dihydropterin diphosphate => Dihydropteroate. 6-Hydroxymethyl-7,8-dihydropterin diphosphate + 4-Aminobenzoate <=> Diphosphate + Dihydropteroate (R03067, EC 2.5.1.15). Catalysed by dihydropteroate synthase: BamMC406_1187.
11) Dihydropteroate => Dihydrofolate. ATP + Dihydropteroate + L-Glutamate <=> ADP + Orthophosphate + Dihydrofolate (R02237, EC 6.3.2.12, 6.3.2.17). Catalysed by dihydrofolate synthase / folylpolyglutamate synthase: BamMC406_3857.
12) Dihydrofolate <=> Tetrahydrofolate. Tetrahydrofolate + NAD+ <=> Dihydrofolate + NADH + H+ (R00936, EC 1.5.1.3). Catalysed by dihydrofolate reductase: BamMC406_0962. Alternatively: Tetrahydrofolate + NADP+ <=> Dihydrofolate + NADPH + H+ (R00939, EC 1.5.1.3). Catalysed by dihydrofolate reductase: BamMC406_0962.

## PreQ1 biosynthesis, GTP => 7-Aminomethyl-7-deazaguanine (module M00988, complete in this genome)
1) GTP => Formamidopyrimidine nucleoside triphosphate. Reaction R00428 (BamMC406_3155, BamMC406_3777), as in step 1 of module M00126.
2) Formamidopyrimidine nucleoside triphosphate => 2,5-Diaminopyrimidine nucleoside triphosphate. Reaction R05046 (BamMC406_3155, BamMC406_3777), as in step 2 of module M00126.
3) 2,5-Diaminopyrimidine nucleoside triphosphate => 2,5-Diamino-6-(5'-triphosphoryl-3',4'-trihydroxy-2'-oxopentyl)-amino-4-oxopyrimidine. Reaction R05048 (BamMC406_3155, BamMC406_3777), as in step 3 of module M00126.
4) 2,5-Diamino-6-(5'-triphosphoryl-3',4'-trihydroxy-2'-oxopentyl)-amino-4-oxopyrimidine => 7,8-Dihydroneopterin 3'-triphosphate. Reaction R04639 (BamMC406_3155, BamMC406_3777), as in step 4 of module M00126.
5) 7,8-Dihydroneopterin 3'-triphosphate => 6-Carboxy-5,6,7,8-tetrahydropterin. 7,8-Dihydroneopterin 3'-triphosphate + H2O <=> 6-Carboxy-5,6,7,8-tetrahydropterin + Acetaldehyde + Triphosphate (R09959, EC 4.1.2.50). Catalysed by 6-pyruvoyltetrahydropterin/6-carboxytetrahydropterin synthase: BamMC406_3055.
6) 6-Carboxy-5,6,7,8-tetrahydropterin => 7-Carboxy-7-carbaguanine. 6-Carboxy-5,6,7,8-tetrahydropterin <=> 7-Carboxy-7-carbaguanine + Ammonia (R10002, EC 4.3.99.3). Catalysed by 7-carboxy-7-deazaguanine synthase: BamMC406_3056.
7) 7-Carboxy-7-carbaguanine => 7-Cyano-7-carbaguanine. 2 ATP + Ammonia + 7-Carboxy-7-carbaguanine <=> 2 AMP + 2 Diphosphate + 7-Cyano-7-carbaguanine (R09978, EC 6.3.4.20). Catalysed by 7-cyano-7-deazaguanine synthase: BamMC406_3057.
8) 7-Cyano-7-carbaguanine => 7-Aminomethyl-7-carbaguanine. 7-Aminomethyl-7-carbaguanine + 2 NADP+ <=> 7-Cyano-7-carbaguanine + 2 NADPH + 2 H+ (R07605, EC 1.7.1.13). Catalysed by 7-cyano-7-deazaguanine reductase: BamMC406_2655.

## Molybdenum cofactor biosynthesis, GTP => molybdenum cofactor (module M00880, complete in this genome)
1) GTP => (8S)-3',8-Cyclo-7,8-dihydroguanosine 5'-triphosphate. GTP + S-Adenosyl-L-methionine + Reduced acceptor <=> (8S)-3',8-Cyclo-7,8-dihydroguanosine 5'-triphosphate + 5'-Deoxyadenosine + L-Methionine + Acceptor (R09394, EC 4.1.99.22). Catalysed by GTP 3',8-cyclase: BamMC406_0989, BamMC406_6446.
2) (8S)-3',8-Cyclo-7,8-dihydroguanosine 5'-triphosphate => Precursor Z. (8S)-3',8-Cyclo-7,8-dihydroguanosine 5'-triphosphate + H2O <=> Precursor Z + Diphosphate (R11372, EC 4.6.1.17). Catalysed by cyclic pyranopterin monophosphate synthase: BamMC406_2558.
3) Precursor Z => Molybdopterin. Precursor Z + 2 Thiocarboxy-[sulfur-carrier protein] <=> Molybdopterin + 2 Sulfur-carrier protein (R09395, EC 2.8.1.12). Catalysed by molybdopterin synthase catalytic subunit: BamMC406_1760, BamMC406_6447.
4) Molybdopterin => Adenylated molybdopterin. ATP + Molybdopterin <=> Diphosphate + Adenylated molybdopterin (R09726, EC 2.7.7.75). Catalysed by molybdopterin adenylyltransferase: BamMC406_0959.
5) Adenylated molybdopterin => Molybdoenzyme molybdenum cofactor. Adenylated molybdopterin + Molybdate <=> Molybdoenzyme molybdenum cofactor + AMP + H2O (R09735, EC 2.10.1.1). Catalysed by molybdopterin molybdotransferase: BamMC406_0987, BamMC406_1762, BamMC406_6445.

## Further reactions
  GTP => 2,5-Diamino-6-(5-phospho-D-ribosylamino)pyrimidin-4(3H)-one. GTP + 4 H2O <=> Formate + 2,5-Diamino-6-(5-phospho-D-ribosylamino)pyrimidin-4(3H)-one + 2 Orthophosphate (R00425, EC 3.5.4.25). Catalysed by GTP cyclohydrolase II: BamMC406_4586; 3,4-dihydroxy 2-butanone 4-phosphate synthase / GTP cyclohydrolase II: BamMC406_0827.
  7,8-Dihydroneopterin 3'-triphosphate => 6-Pyruvoyltetrahydropterin. 7,8-Dihydroneopterin 3'-triphosphate <=> 6-Pyruvoyltetrahydropterin + Triphosphate (R04286, EC 4.2.3.12). Catalysed by 6-pyruvoyltetrahydropterin/6-carboxytetrahydropterin synthase: BamMC406_3055.
  7,8-Dihydroneopterin => 7,8-Dihydroxanthopterin. 7,8-Dihydroneopterin + Oxygen <=> 7,8-Dihydroxanthopterin + Formate + Glycolaldehyde (R11037, EC 1.13.11.81). Catalysed by 7,8-dihydroneopterin aldolase/epimerase/oxygenase: BamMC406_2889, BamMC406_5065.
  7,8-Dihydroneopterin <=> 7,8-Dihydromonapterin (R11073, EC 5.1.99.8). Catalysed by 7,8-dihydroneopterin aldolase/epimerase/oxygenase: BamMC406_2889, BamMC406_5065.
  Dihydrofolate <=> Folate. Dihydrofolate + NAD+ <=> Folate + NADH + H+ (R02235, EC 1.5.1.3). Catalysed by dihydrofolate reductase: BamMC406_0962.
  Folate => Tetrahydrofolate. Tetrahydrofolate + 2 NAD+ <=> Folate + 2 NADH + 2 H+ (R00937, EC 1.5.1.3). Catalysed by dihydrofolate reductase: BamMC406_0962.
  Tetrahydrofolate <=> THF-L-glutamate. ATP + Tetrahydrofolate + L-Glutamate <=> ADP + Orthophosphate + THF-L-glutamate (R00942, EC 6.3.2.17). Catalysed by dihydrofolate synthase / folylpolyglutamate synthase: BamMC406_3857.
  Folate => Tetrahydrofolate. Tetrahydrofolate + 2 NADP+ <=> Folate + 2 NADPH + 2 H+ (R00940, EC 1.5.1.3). Catalysed by dihydrofolate reductase: BamMC406_0962.
  Dihydrofolate <=> Folate. Dihydrofolate + NADP+ <=> Folate + NADPH + H+ (R02236, EC 1.5.1.3). Catalysed by dihydrofolate reductase: BamMC406_0962.
  Tetrahydrobiopterin => 4a-Hydroxytetrahydrobiopterin. L-Phenylalanine + Tetrahydrobiopterin + Oxygen <=> L-Tyrosine + 4a-Hydroxytetrahydrobiopterin (R07211, EC 1.14.16.1). Catalysed by phenylalanine-4-hydroxylase: BamMC406_0077.
  4a-Hydroxytetrahydrobiopterin => Dihydrobiopterin. 4a-Hydroxytetrahydrobiopterin <=> Dihydrobiopterin + H2O (R04734, EC 4.2.1.96). Catalysed by 4a-hydroxytetrahydrobiopterin dehydratase: BamMC406_0076.
  7,8-Dihydrobiopterin => Tetrahydrobiopterin. Tetrahydrobiopterin + NADP+ <=> 7,8-Dihydrobiopterin + NADPH + H+ (R11765, EC 1.5.1.3). Catalysed by dihydrofolate reductase: BamMC406_0962.
  Molybdoenzyme molybdenum cofactor => Guanylyl molybdenum cofactor. Molybdoenzyme molybdenum cofactor + GTP <=> Guanylyl molybdenum cofactor + Diphosphate (R11581, EC 2.7.7.77). Catalysed by molybdenum cofactor guanylyltransferase: BamMC406_0988.
  Molybdoenzyme molybdenum cofactor => Cytidylyl molybdenum cofactor. Molybdoenzyme molybdenum cofactor + CTP <=> Cytidylyl molybdenum cofactor + Diphosphate (R11582, EC 2.7.7.76). Catalysed by molybdenum cofactor cytidylyltransferase: BamMC406_4718.
  Chorismate => 4-Amino-4-deoxychorismate. Chorismate + L-Glutamine <=> 4-Amino-4-deoxychorismate + L-Glutamate (R01716, EC 2.6.1.85). Catalysed by para-aminobenzoate synthetase / 4-amino-4-deoxychorismate lyase: BamMC406_0671.
  4-Amino-4-deoxychorismate => 4-Aminobenzoate. 4-Amino-4-deoxychorismate <=> 4-Aminobenzoate + Pyruvate (R05553, EC 4.1.3.38). Catalysed by para-aminobenzoate synthetase / 4-amino-4-deoxychorismate lyase: BamMC406_0671.
  THF-polyglutamate <=> THF-polyglutamate. ATP + THF-polyglutamate(n) + L-Glutamate <=> ADP + Orthophosphate + THF-polyglutamate(n+1) (R04241, EC 6.3.2.17). Catalysed by dihydrofolate synthase / folylpolyglutamate synthase: BamMC406_3857.

## Compounds on the reference map, across all species
GTP; Tetrahydrofolate; 5-Phospho-alpha-D-ribose 1-diphosphate; 4-Hydroxybenzoate; Chorismate; Glycolaldehyde; Dihydrobiopterin; Tetrahydrobiopterin; Dihydrofolate; Folate; 4-Aminobenzoate; Sepiapterin; Dihydropteroate; 5,6,7,8-Tetrahydromethanopterin; 6-(Hydroxymethyl)-7,8-dihydropterin; 2,5-Diamino-6-(5-phospho-D-ribosylamino)pyrimidin-4(3H)-one; Pyrimidodiazepine; 7,8-Dihydrobiopterin; THF-polyglutamate; 6-Pyruvoyltetrahydropterin; 6-Lactoyl-5,6,7,8-tetrahydropterin; 6-Hydroxymethyl-7,8-dihydropterin diphosphate; 7,8-Dihydroneopterin; 7,8-Dihydroneopterin 3'-triphosphate; Formamidopyrimidine nucleoside triphosphate; 2,5-Diaminopyrimidine nucleoside triphosphate; Molybdopterin; Dihydroneopterin phosphate; Neopterin; 7,8-Dihydromethanopterin; 2,5-Diamino-6-(5'-triphosphoryl-3',4'-trihydroxy-2'-oxopentyl)-amino-4-oxopyrimidine; Biopterin; THF-L-glutamate; 4-Amino-4-deoxychorismate; 4a-Hydroxytetrahydrobiopterin; 7-Cyano-7-carbaguanine; 7-Aminomethyl-7-carbaguanine; Molybdoenzyme molybdenum cofactor; Precursor Z; Tetrahydrosarcinapterin; Adenylated molybdopterin; Guanylyl molybdenum cofactor; 6-Carboxy-5,6,7,8-tetrahydropterin; 7-Carboxy-7-carbaguanine; L-threo-Tetrahydrobiopterin; 4-(beta-D-Ribofuranosyl)aniline 5'-phosphate; N-[(7,8-Dihydropterin-6-yl)methyl]-4-(beta-D-ribofuranosyl)aniline 5'-phosphate; 7,8-Dihydroneopterin 2'-phosphate; 7,8-Dihydroneopterin 2',3'-cyclic phosphate; 5,6,7,8-Tetrahydromonapterin; 7,8-Dihydromonapterin; 7,8-Dihydroxanthopterin; 7,8-Dihydromonapterin 3'-triphosphate; 4-(beta-D-Ribofuranosyl)phenol 5'-phosphate; (8S)-3',8-Cyclo-7,8-dihydroguanosine 5'-triphosphate; Cytidylyl molybdenum cofactor; Thio-molybdenum cofactor; 6-(1'-Hydroxy-2'-oxopropyl)-tetrahydropterin

## Modules complete in this genome
  Tetrahydrofolate biosynthesis, GTP => THF (M00126)
  Molybdenum cofactor biosynthesis, GTP => molybdenum cofactor (M00880)
  PreQ1 biosynthesis, GTP => 7-Aminomethyl-7-deazaguanine (M00988)

## Related pathways
  Purine metabolism; Benzoate degradation; Phenylalanine, tyrosine and tryptophan biosynthesis; One carbon pool by folate; Methane metabolism
